Path2Models BMID000000141762: Limonene and pinene degradation
Organism: Chlorobium phaeobacteroides (strain BS1)
1 reaction and 1 gene.
The model assigns no subsystems; reactions are grouped by the KEGG pathway of their KEGG reaction, so a group may be only a fragment of its pathway. Arrows are two-way because the pipeline did not curate directions.

1. Aldehyde:NAD+ oxidoreductase (MNXR4546_i), EC 1.2.1.3
   H2O + perillyl aldehyde + NAD(+) <-> 2 H(+) + NADH(2-) + perillate  (intracellular)
   Genes: Cphamn1_2121
   KEGG R06366